v4.1.2 (JBiaggi/GECKO): Biosynthesis of unsaturated fatty acids (part 1 of 2)
Organism: Yarrowia lipolytica
143 reactions and 17 genes.

- 1.86259 prot_Q05493 [cytoplasm] + 3-oxooctadecanoyl-CoA [peroxisome] + CoA [peroxisome] -> acetyl-CoA [peroxisome] + palmitoyl-CoA [peroxisome]. acetyl-CoA C-acyltransferase (palmitoyl-CoA) (EC 2.3.1.16), encoded by YALI0E18568g. Reaction included due to orthology and bidirectional BLAST with S. cerevisiae gene, added by getModelFromHomology
- 0.277813 prot_O74936 [cytoplasm] + oxygen [peroxisome] + palmitoyl-CoA [peroxisome] -> hexadec-2-enoyl-CoA [peroxisome] + hydrogen peroxide [peroxisome]. acyl-CoA oxidase (hexadecanoyl-CoA) (EC 1.3.3.6), encoded by YALI0D24750g.
- 3.81863 prot_Q6C1N6 [cytoplasm] + H2O [peroxisome] + palmitoyl-CoA [peroxisome] -> CoA [peroxisome] + H+ [peroxisome] + palmitate [peroxisome]. peroxisomal acyl-CoA thioesterase (EC 3.1.2.2), encoded by YALI0F14729g. PMID 10092594. Reaction included due to orthology with S. cerevisiae gene, added by getModelFromHomology
- 1.86259 prot_Q05493 [cytoplasm] + 3-oxohexacosanoyl-CoA [peroxisome] + CoA [peroxisome] -> acetyl-CoA [peroxisome] + tetracosanoyl-CoA [peroxisome]. acetyl-CoA C-acyltransferase (tetracosanoyl-CoA) (EC 2.3.1.16), encoded by YALI0E18568g. Reaction included due to orthology and bidirectional BLAST with S. cerevisiae gene, added by getModelFromHomology
- 6.3771 prot_O74934 [cytoplasm] + oxygen [peroxisome] + tetracosanoyl-CoA [peroxisome] -> hydrogen peroxide [peroxisome] + trans-tetracos-2-enoyl-CoA [peroxisome]. acyl-CoA oxidase (tetracosanoyl-CoA) (EC 1.3.3.6), encoded by YALI0E32835g. PMID 12697341. POX2, POX4, POX5
- 0.762841 prot_Q6C6T0 [cytoplasm] + oxygen [peroxisome] + tetracosanoyl-CoA [peroxisome] -> hydrogen peroxide [peroxisome] + trans-tetracos-2-enoyl-CoA [peroxisome]. acyl-CoA oxidase (tetracosanoyl-CoA) (EC 1.3.3.6), encoded by YALI0E06567g. PMID 12697341. POX2, POX4, POX5
- 1.35672 prot_O74936 [cytoplasm] + oxygen [peroxisome] + tetracosanoyl-CoA [peroxisome] -> hydrogen peroxide [peroxisome] + trans-tetracos-2-enoyl-CoA [peroxisome]. acyl-CoA oxidase (tetracosanoyl-CoA) (EC 1.3.3.6), encoded by YALI0D24750g. PMID 12697341. POX2, POX4, POX5
- 2.45445 prot_F2Z630 [cytoplasm] + oxygen [peroxisome] + tetracosanoyl-CoA [peroxisome] -> hydrogen peroxide [peroxisome] + trans-tetracos-2-enoyl-CoA [peroxisome]. acyl-CoA oxidase (tetracosanoyl-CoA) (EC 1.3.3.6), encoded by YALI0C23859g. PMID 12697341. POX2, POX4, POX5
- 10.4046 prot_F2Z627 [cytoplasm] + oxygen [peroxisome] + tetracosanoyl-CoA [peroxisome] -> hydrogen peroxide [peroxisome] + trans-tetracos-2-enoyl-CoA [peroxisome]. acyl-CoA oxidase (tetracosanoyl-CoA) (EC 1.3.3.6), encoded by YALI0E27654g. PMID 12697341. POX2, POX4, POX5
- 2.40768 prot_O74935 [cytoplasm] + oxygen [peroxisome] + tetracosanoyl-CoA [peroxisome] -> hydrogen peroxide [peroxisome] + trans-tetracos-2-enoyl-CoA [peroxisome]. acyl-CoA oxidase (tetracosanoyl-CoA) (EC 1.3.3.6), encoded by YALI0F10857g. PMID 12697341. POX2, POX4, POX5
- 1.86259 prot_Q05493 [cytoplasm] + 3-oxopalmitoyl-CoA [peroxisome] + CoA [peroxisome] -> acetyl-CoA [peroxisome] + myristoyl-CoA [peroxisome]. acetyl-CoA C-acyltransferase (myristoyl-CoA) (EC 2.3.1.16), encoded by YALI0E18568g. Reaction included due to orthology and bidirectional BLAST with S. cerevisiae gene, added by getModelFromHomology
- 1.23056 prot_O74936 [cytoplasm] + myristoyl-CoA [peroxisome] + oxygen [peroxisome] -> hydrogen peroxide [peroxisome] + trans-tetradec-2-enoyl-CoA [peroxisome]. acyl-CoA oxidase (tetradecanoyl-CoA) (EC 1.3.3.6), encoded by YALI0D24750g.
- 3.42229 prot_Q6C1N6 [cytoplasm] + H2O [peroxisome] + myristoyl-CoA [peroxisome] -> CoA [peroxisome] + H+ [peroxisome] + myristate [peroxisome]. peroxisomal acyl-CoA thioesterase (EC 3.1.2.2), encoded by YALI0F14729g. PMID 10092594. Reaction included due to orthology with S. cerevisiae gene, added by getModelFromHomology
- 1.86259 prot_Q05493 [cytoplasm] + 3-oxotetradecanoyl-CoA [peroxisome] + CoA [peroxisome] -> acetyl-CoA [peroxisome] + lauroyl-CoA [peroxisome]. acetyl-CoA C-acyltransferase (lauroyl-CoA) (EC 2.3.1.16), encoded by YALI0E18568g. Reaction included due to orthology and bidirectional BLAST with S. cerevisiae gene, added by getModelFromHomology
- 1.19967 prot_O74936 [cytoplasm] + lauroyl-CoA [peroxisome] + oxygen [peroxisome] -> hydrogen peroxide [peroxisome] + trans-dodec-2-enoyl-CoA [peroxisome]. acyl-CoA oxidase (dodecanoyl-CoA) (EC 1.3.3.6), encoded by YALI0D24750g.
- 3.14898 prot_Q6C1N6 [cytoplasm] + H2O [peroxisome] + lauroyl-CoA [peroxisome] -> CoA [peroxisome] + H+ [peroxisome] + laurate [peroxisome]. peroxisomal acyl-CoA thioesterase (EC 3.1.2.2), encoded by YALI0F14729g. PMID 10092594. Reaction included due to orthology with S. cerevisiae gene, added by getModelFromHomology
- 1.86259 prot_Q05493 [cytoplasm] + 3-oxodecanoyl-CoA [peroxisome] + CoA [peroxisome] -> acetyl-CoA [peroxisome] + octanoyl-CoA [peroxisome]. acetyl-CoA C-acyltransferase (octanoyl-CoA) (EC 2.3.1.16), encoded by YALI0E18568g. Reaction included due to orthology and bidirectional BLAST with S. cerevisiae gene, added by getModelFromHomology
- 2.61601 prot_Q6C1N6 [cytoplasm] + H2O [peroxisome] + octanoyl-CoA [peroxisome] -> CoA [peroxisome] + H+ [peroxisome] + octanoate [peroxisome]. peroxisomal acyl-CoA thioesterase (EC 3.1.2.2), encoded by YALI0F14729g. PMID 10092594. Reaction included due to orthology with S. cerevisiae gene, added by getModelFromHomology
- 1.12581 prot_O74936 [cytoplasm] + octanoyl-CoA [peroxisome] + oxygen [peroxisome] -> hydrogen peroxide [peroxisome] + trans-oct-2-enoyl-CoA [peroxisome]. acyl-CoA oxidase (octanoyl-CoA) (EC 1.3.3.6), encoded by YALI0D24750g. PMID 12697341. POX3, POX4, POX5
- octanoyl-CoA + oxygen -> hydrogen peroxide + trans-oct-2-enoyl-CoA in the peroxisome. acyl-CoA oxidase (octanoyl-CoA) (EC 1.3.3.6), encoded by YALI0D27654g. PMID 12697341. POX3, POX4, POX5
- 2.23341 prot_F2Z630 [cytoplasm] + octanoyl-CoA [peroxisome] + oxygen [peroxisome] -> hydrogen peroxide [peroxisome] + trans-oct-2-enoyl-CoA [peroxisome]. acyl-CoA oxidase (octanoyl-CoA) (EC 1.3.3.6), encoded by YALI0C23859g. PMID 12697341. POX3, POX4, POX5
- 1.86259 prot_Q05493 [cytoplasm] + 3-oxolauroyl-CoA [peroxisome] + CoA [peroxisome] -> acetyl-CoA [peroxisome] + decanoyl-CoA [peroxisome]. acetyl-CoA C-acyltransferase (decanoyl-CoA) (EC 2.3.1.16), encoded by YALI0E18568g. Reaction included due to orthology and bidirectional BLAST with S. cerevisiae gene, added by getModelFromHomology
- 1.16639 prot_O74936 [cytoplasm] + decanoyl-CoA [peroxisome] + oxygen [peroxisome] -> hydrogen peroxide [peroxisome] + trans-dec-2-enoyl-CoA [peroxisome]. acyl-CoA oxidase (decanoyl-CoA) (EC 1.3.3.6), encoded by YALI0D24750g.
- 2.88431 prot_Q6C1N6 [cytoplasm] + decanoyl-CoA [peroxisome] + H2O [peroxisome] -> CoA [peroxisome] + decanoate [peroxisome] + H+ [peroxisome]. peroxisomal acyl-CoA thioesterase (EC 3.1.2.2), encoded by YALI0F14729g. PMID 10092594. Reaction included due to orthology with S. cerevisiae gene, added by getModelFromHomology
- 1.37745 prot_O74936 [cytoplasm] + hexacosanoyl-CoA [peroxisome] + oxygen [peroxisome] -> hydrogen peroxide [peroxisome] + trans-hexacos-2-enoyl-CoA [peroxisome]. acyl-CoA oxidase (hexacosanoyl-CoA) (EC 1.3.3.6), encoded by YALI0D24750g.
- 0.0682009 prot_Q6CBC8 [cytoplasm] + H+ [mitochondrion] + NADPH [mitochondrion] + acetoacetyl-ACP [mitochondrion] -> NADP(+) [mitochondrion] + 3-hydroxybutanoyl-ACP [mitochondrion]. 3-oxoacyl-ACP reductase (3-hydroxybutanoyl-ACP) (EC 1.1.1.100), encoded by YALI0C19965g. PMID 9388293. Reaction included due to orthology with S. cerevisiae gene, added by getModelFromHomology
- 0.0621702 prot_Q6CA49 [cytoplasm] + H+ [mitochondrion] + NADPH [mitochondrion] + acetoacetyl-ACP [mitochondrion] -> NADP(+) [mitochondrion] + 3-hydroxybutanoyl-ACP [mitochondrion]. 3-oxoacyl-ACP reductase (3-hydroxybutanoyl-ACP) (EC 1.1.1.100), encoded by YALI0D05929g. PMID 9388293. Reaction included due to orthology with S. cerevisiae gene, added by getModelFromHomology
- 0.0639551 prot_Q6BZY3 [cytoplasm] + H+ [mitochondrion] + NADPH [mitochondrion] + acetoacetyl-ACP [mitochondrion] -> NADP(+) [mitochondrion] + 3-hydroxybutanoyl-ACP [mitochondrion]. 3-oxoacyl-ACP reductase (3-hydroxybutanoyl-ACP) (EC 1.1.1.100), encoded by YALI0F29975g. PMID 9388293. Reaction included due to orthology with S. cerevisiae gene, added by getModelFromHomology
- 0.0682009 prot_Q6CBC8 [cytoplasm] + H+ [mitochondrion] + NADPH [mitochondrion] + 3-oxo-hexanoyl-ACP [mitochondrion] -> NADP(+) [mitochondrion] + 3-hydroxyhexanoyl-ACP [mitochondrion]. 3-oxoacyl-ACP reductase (3-hydroxyhexanoyl-ACP) (EC 1.1.1.100), encoded by YALI0C19965g. PMID 9388293. Reaction included due to orthology with S. cerevisiae gene, added by getModelFromHomology
- 0.0621702 prot_Q6CA49 [cytoplasm] + H+ [mitochondrion] + NADPH [mitochondrion] + 3-oxo-hexanoyl-ACP [mitochondrion] -> NADP(+) [mitochondrion] + 3-hydroxyhexanoyl-ACP [mitochondrion]. 3-oxoacyl-ACP reductase (3-hydroxyhexanoyl-ACP) (EC 1.1.1.100), encoded by YALI0D05929g. PMID 9388293. Reaction included due to orthology with S. cerevisiae gene, added by getModelFromHomology
- 0.0639551 prot_Q6BZY3 [cytoplasm] + H+ [mitochondrion] + NADPH [mitochondrion] + 3-oxo-hexanoyl-ACP [mitochondrion] -> NADP(+) [mitochondrion] + 3-hydroxyhexanoyl-ACP [mitochondrion]. 3-oxoacyl-ACP reductase (3-hydroxyhexanoyl-ACP) (EC 1.1.1.100), encoded by YALI0F29975g. PMID 9388293. Reaction included due to orthology with S. cerevisiae gene, added by getModelFromHomology
- 0.0682009 prot_Q6CBC8 [cytoplasm] + H+ [mitochondrion] + NADPH [mitochondrion] + 3-oxo-octanoyl-ACP [mitochondrion] -> NADP(+) [mitochondrion] + 3-hydroxyoctanoyl-ACP [mitochondrion]. 3-oxoacyl-ACP reductase (3-hydroxyoctanoyl-ACP) (EC 1.1.1.100), encoded by YALI0C19965g. PMID 9388293. Reaction included due to orthology with S. cerevisiae gene, added by getModelFromHomology
- 0.0621702 prot_Q6CA49 [cytoplasm] + H+ [mitochondrion] + NADPH [mitochondrion] + 3-oxo-octanoyl-ACP [mitochondrion] -> NADP(+) [mitochondrion] + 3-hydroxyoctanoyl-ACP [mitochondrion]. 3-oxoacyl-ACP reductase (3-hydroxyoctanoyl-ACP) (EC 1.1.1.100), encoded by YALI0D05929g. PMID 9388293. Reaction included due to orthology with S. cerevisiae gene, added by getModelFromHomology
- 0.0639551 prot_Q6BZY3 [cytoplasm] + H+ [mitochondrion] + NADPH [mitochondrion] + 3-oxo-octanoyl-ACP [mitochondrion] -> NADP(+) [mitochondrion] + 3-hydroxyoctanoyl-ACP [mitochondrion]. 3-oxoacyl-ACP reductase (3-hydroxyoctanoyl-ACP) (EC 1.1.1.100), encoded by YALI0F29975g. PMID 9388293. Reaction included due to orthology with S. cerevisiae gene, added by getModelFromHomology
- 27.9977 prot_Q6CDY7 [cytoplasm] + lauroyl-CoA [endoplasmic reticulum membrane] + malonyl-CoA [endoplasmic reticulum membrane] + H+ [endoplasmic reticulum membrane] -> CO2 [endoplasmic reticulum membrane] + CoA [endoplasmic reticulum membrane] + 3-oxotetradecanoyl-CoA [endoplasmic reticulum membrane]. elongase I (3-oxotetradecanoyl-CoA) (EC 2.3.1.199), encoded by YALI0B20196g. PMID 22345606. Reaction included due to bidirectional BLAST with S. cerevisiae gene, added by getModelFromHomology
- 0.417887 prot_Q6CHP1 [cytoplasm] + H+ [endoplasmic reticulum membrane] + 3-oxotetradecanoyl-CoA [endoplasmic reticulum membrane] + NADPH [endoplasmic reticulum membrane] -> NADP(+) [endoplasmic reticulum membrane] + (S)-3-hydroxytetradecanoyl-CoA [endoplasmic reticulum membrane]. B-ketoacyl-CoA reductase ((S)-3-hydroxytetradecanoyl-CoA) (EC 1.1.1.330), encoded by YALI0A06787g. PMID 22345606. Reaction included due to orthology and bidirectional BLAST with S. cerevisiae gene, added by getModelFromHomology
- 5.32277 prot_Q6C203 [cytoplasm] + (S)-3-hydroxytetradecanoyl-CoA [endoplasmic reticulum membrane] -> H2O [endoplasmic reticulum membrane] + trans-tetradec-2-enoyl-CoA [endoplasmic reticulum membrane]. B-hydroxyacyl-CoA dehydratase (trans-tetradec-2-enoyl-CoA) (EC 4.2.1.134), encoded by YALI0F11935g. PMID 22345606. Reaction included due to orthology with S. cerevisiae gene, added by getModelFromHomology
- 6.02777 prot_Q6C203 [cytoplasm] + H2O [endoplasmic reticulum membrane] + trans-tetradec-2-enoyl-CoA [endoplasmic reticulum membrane] -> (S)-3-hydroxytetradecanoyl-CoA [endoplasmic reticulum membrane]. B-hydroxyacyl-CoA dehydratase (trans-tetradec-2-enoyl-CoA) (reversible) (EC 4.2.1.134), encoded by YALI0F11935g. PMID 22345606. Reaction included due to orthology with S. cerevisiae gene, added by getModelFromHomology
- 69.9179 prot_Q6CHU1 [cytoplasm] + H+ [endoplasmic reticulum membrane] + NADPH [endoplasmic reticulum membrane] + trans-tetradec-2-enoyl-CoA [endoplasmic reticulum membrane] -> myristoyl-CoA [endoplasmic reticulum membrane] + NADP(+) [endoplasmic reticulum membrane]. trans-2-enoyl-CoA reductase (n-C14:0CoA) (EC 1.3.1.93), encoded by YALI0A04983g. PMID 22345606. Reaction included due to orthology with S. cerevisiae gene, added by getModelFromHomology
- 28.3258 prot_Q6CDY7 [cytoplasm] + malonyl-CoA [endoplasmic reticulum membrane] + H+ [endoplasmic reticulum membrane] + myristoyl-CoA [endoplasmic reticulum membrane] -> CO2 [endoplasmic reticulum membrane] + CoA [endoplasmic reticulum membrane] + 3-oxopalmitoyl-CoA [endoplasmic reticulum membrane]. elongase I (3-oxopalmitoyl-CoA) (EC 2.3.1.199), encoded by YALI0B20196g. PMID 22345606. Reaction included due to bidirectional BLAST with S. cerevisiae gene, added by getModelFromHomology
- 0.439546 prot_Q6CHP1 [cytoplasm] + H+ [endoplasmic reticulum membrane] + 3-oxopalmitoyl-CoA [endoplasmic reticulum membrane] + NADPH [endoplasmic reticulum membrane] -> NADP(+) [endoplasmic reticulum membrane] + (S)-3-hydroxypalmitoyl-CoA [endoplasmic reticulum membrane]. B-ketoacyl-CoA reductase ((S)-3-hydroxypalmitoyl-CoA) (EC 1.1.1.330), encoded by YALI0A06787g. PMID 22345606. Reaction included due to orthology and bidirectional BLAST with S. cerevisiae gene, added by getModelFromHomology
- 5.24684 prot_Q6C203 [cytoplasm] + (S)-3-hydroxypalmitoyl-CoA [endoplasmic reticulum membrane] -> H2O [endoplasmic reticulum membrane] + trans-hexadec-2-enoyl-CoA [endoplasmic reticulum membrane]. B-hydroxyacyl-CoA dehydratase (trans-hexadec-2-enoyl-CoA) (EC 4.2.1.134), encoded by YALI0F11935g. PMID 22345606. Reaction included due to orthology with S. cerevisiae gene, added by getModelFromHomology
- 5.88678 prot_Q6C203 [cytoplasm] + H2O [endoplasmic reticulum membrane] + trans-hexadec-2-enoyl-CoA [endoplasmic reticulum membrane] -> (S)-3-hydroxypalmitoyl-CoA [endoplasmic reticulum membrane]. B-hydroxyacyl-CoA dehydratase (trans-hexadec-2-enoyl-CoA) (reversible) (EC 4.2.1.134), encoded by YALI0F11935g. PMID 22345606. Reaction included due to orthology with S. cerevisiae gene, added by getModelFromHomology
- 69.778 prot_Q6CHU1 [cytoplasm] + H+ [endoplasmic reticulum membrane] + NADPH [endoplasmic reticulum membrane] + trans-hexadec-2-enoyl-CoA [endoplasmic reticulum membrane] -> palmitoyl-CoA [endoplasmic reticulum membrane] + NADP(+) [endoplasmic reticulum membrane]. trans-2-enoyl-CoA reductase (n-C16:0CoA) (EC 1.3.1.93), encoded by YALI0A04983g. PMID 22345606. Reaction included due to orthology with S. cerevisiae gene, added by getModelFromHomology
- 28.6379 prot_Q6CDY7 [cytoplasm] + malonyl-CoA [endoplasmic reticulum membrane] + H+ [endoplasmic reticulum membrane] + palmitoyl-CoA [endoplasmic reticulum membrane] -> CO2 [endoplasmic reticulum membrane] + CoA [endoplasmic reticulum membrane] + 3-oxooctadecanoyl-CoA [endoplasmic reticulum membrane]. elongase II (3-oxooctadecanoyl-CoA) (EC 2.3.1.199), encoded by YALI0B20196g. PMID 22345606. Reaction included due to bidirectional BLAST with S. cerevisiae gene, added by getModelFromHomology
- 0.460274 prot_Q6CHP1 [cytoplasm] + H+ [endoplasmic reticulum membrane] + 3-oxooctadecanoyl-CoA [endoplasmic reticulum membrane] + NADPH [endoplasmic reticulum membrane] -> NADP(+) [endoplasmic reticulum membrane] + 3-hydroxyoctadecanoyl-CoA [endoplasmic reticulum membrane]. B-ketoacyl-CoA reductase (3-hydroxyoctadecanoyl-CoA) (EC 1.1.1.330), encoded by YALI0A06787g. PMID 22345606. Reaction included due to orthology and bidirectional BLAST with S. cerevisiae gene, added by getModelFromHomology
- 5.17905 prot_Q6C203 [cytoplasm] + 3-hydroxyoctadecanoyl-CoA [endoplasmic reticulum membrane] -> H2O [endoplasmic reticulum membrane] + trans-octadec-2-enoyl-CoA [endoplasmic reticulum membrane]. B-hydroxyacyl-CoA dehydratase (trans-octadec-2-enoyl-CoA) (EC 4.2.1.134), encoded by YALI0F11935g. PMID 22345606. Reaction included due to orthology with S. cerevisiae gene, added by getModelFromHomology
- 5.78704 prot_Q6C203 [cytoplasm] + H2O [endoplasmic reticulum membrane] + trans-octadec-2-enoyl-CoA [endoplasmic reticulum membrane] -> 3-hydroxyoctadecanoyl-CoA [endoplasmic reticulum membrane]. B-hydroxyacyl-CoA dehydratase (trans-octadec-2-enoyl-CoA) (reversible) (EC 4.2.1.134), encoded by YALI0F11935g. PMID 22345606. Reaction included due to orthology with S. cerevisiae gene, added by getModelFromHomology
- 69.6386 prot_Q6CHU1 [cytoplasm] + H+ [endoplasmic reticulum membrane] + NADPH [endoplasmic reticulum membrane] + trans-octadec-2-enoyl-CoA [endoplasmic reticulum membrane] -> stearoyl-CoA [endoplasmic reticulum membrane] + NADP(+) [endoplasmic reticulum membrane]. trans-2-enoyl-CoA reductase (n-C18:0CoA) (EC 1.3.1.93), encoded by YALI0A04983g. PMID 22345606. Reaction included due to orthology with S. cerevisiae gene, added by getModelFromHomology
- 28.9812 prot_Q6CDY7 [cytoplasm] + malonyl-CoA [endoplasmic reticulum membrane] + H+ [endoplasmic reticulum membrane] + stearoyl-CoA [endoplasmic reticulum membrane] -> CO2 [endoplasmic reticulum membrane] + CoA [endoplasmic reticulum membrane] + 3-oxoicosanoyl-CoA [endoplasmic reticulum membrane]. elongase II or III (3-oxoicosanoyl-CoA) (EC 2.3.1.199), encoded by YALI0B20196g. PMID 22345606. Reaction included due to orthology and bidirectional BLAST with S. cerevisiae gene, added by getModelFromHomology
- 0.480104 prot_Q6CHP1 [cytoplasm] + H+ [endoplasmic reticulum membrane] + 3-oxoicosanoyl-CoA [endoplasmic reticulum membrane] + NADPH [endoplasmic reticulum membrane] -> NADP(+) [endoplasmic reticulum membrane] + 3-hydroxyicosanoyl-CoA [endoplasmic reticulum membrane]. B-ketoacyl-CoA reductase (3-hydroxyicosanoyl-CoA) (EC 1.1.1.330), encoded by YALI0A06787g. PMID 22345606. Reaction included due to orthology and bidirectional BLAST with S. cerevisiae gene, added by getModelFromHomology
- 5.12827 prot_Q6C203 [cytoplasm] + 3-hydroxyicosanoyl-CoA [endoplasmic reticulum membrane] -> H2O [endoplasmic reticulum membrane] + trans-icos-2-enoyl-CoA [endoplasmic reticulum membrane]. B-hydroxyacyl-CoA dehydratase (trans-icos-2-enoyl-CoA) (EC 4.2.1.134), encoded by YALI0F11935g. PMID 22345606. Reaction included due to orthology with S. cerevisiae gene, added by getModelFromHomology
- 0.0586375 prot_Q6C203 [cytoplasm] + H2O [endoplasmic reticulum membrane] + trans-icos-2-enoyl-CoA [endoplasmic reticulum membrane] -> 3-hydroxyicosanoyl-CoA [endoplasmic reticulum membrane]. B-hydroxyacyl-CoA dehydratase (trans-icos-2-enoyl-CoA) (reversible) (EC 4.2.1.134), encoded by YALI0F11935g. PMID 22345606. Reaction included due to orthology with S. cerevisiae gene, added by getModelFromHomology
- 0.271681 prot_Q6CHU1 [cytoplasm] + H+ [endoplasmic reticulum membrane] + NADPH [endoplasmic reticulum membrane] + trans-icos-2-enoyl-CoA [endoplasmic reticulum membrane] -> icosanoyl-CoA [endoplasmic reticulum membrane] + NADP(+) [endoplasmic reticulum membrane]. trans-2-enoyl-CoA reductase (n-C20:0CoA) (EC 1.3.1.93), encoded by YALI0A04983g. PMID 22345606. Reaction included due to orthology with S. cerevisiae gene, added by getModelFromHomology
- 29.3743 prot_Q6CDY7 [cytoplasm] + malonyl-CoA [endoplasmic reticulum membrane] + H+ [endoplasmic reticulum membrane] + icosanoyl-CoA [endoplasmic reticulum membrane] -> CO2 [endoplasmic reticulum membrane] + CoA [endoplasmic reticulum membrane] + 3-oxodocosanoyl-CoA [endoplasmic reticulum membrane]. elongase II or III (3-oxodocosanoyl-CoA) (EC 2.3.1.199), encoded by YALI0B20196g. PMID 22345606. Reaction included due to orthology and bidirectional BLAST with S. cerevisiae gene, added by getModelFromHomology
- 0.49908 prot_Q6CHP1 [cytoplasm] + H+ [endoplasmic reticulum membrane] + 3-oxodocosanoyl-CoA [endoplasmic reticulum membrane] + NADPH [endoplasmic reticulum membrane] -> NADP(+) [endoplasmic reticulum membrane] + 3-hydroxydocosanoyl-CoA [endoplasmic reticulum membrane]. B-ketoacyl-CoA reductase (3-hydroxydocosanoyl-CoA) (EC 1.1.1.330), encoded by YALI0A06787g. PMID 22345606. Reaction included due to orthology and bidirectional BLAST with S. cerevisiae gene, added by getModelFromHomology
- 5.08387 prot_Q6C203 [cytoplasm] + 3-hydroxydocosanoyl-CoA [endoplasmic reticulum membrane] -> H2O [endoplasmic reticulum membrane] + trans-docos-2-enoyl-CoA [endoplasmic reticulum membrane]. B-hydroxyacyl-CoA dehydratase (trans-docos-2-enoyl-CoA) (EC 4.2.1.134), encoded by YALI0F11935g. PMID 22345606. Reaction included due to orthology with S. cerevisiae gene, added by getModelFromHomology
- 6.48121 prot_Q6C203 [cytoplasm] + H2O [endoplasmic reticulum membrane] + trans-docos-2-enoyl-CoA [endoplasmic reticulum membrane] -> 3-hydroxydocosanoyl-CoA [endoplasmic reticulum membrane]. B-hydroxyacyl-CoA dehydratase (trans-docos-2-enoyl-CoA) (reversible) (EC 4.2.1.134), encoded by YALI0F11935g. PMID 22345606. Reaction included due to orthology with S. cerevisiae gene, added by getModelFromHomology
- 62.8212 prot_Q6CHU1 [cytoplasm] + H+ [endoplasmic reticulum membrane] + NADPH [endoplasmic reticulum membrane] + trans-docos-2-enoyl-CoA [endoplasmic reticulum membrane] -> docosanoyl-CoA [endoplasmic reticulum membrane] + NADP(+) [endoplasmic reticulum membrane]. trans-2-enoyl-CoA reductase (n-C22:0CoA) (EC 1.3.1.93), encoded by YALI0A04983g. PMID 22345606. Reaction included due to orthology with S. cerevisiae gene, added by getModelFromHomology
- 29.7356 prot_Q6CDY7 [cytoplasm] + malonyl-CoA [endoplasmic reticulum membrane] + H+ [endoplasmic reticulum membrane] + docosanoyl-CoA [endoplasmic reticulum membrane] -> CO2 [endoplasmic reticulum membrane] + CoA [endoplasmic reticulum membrane] + 3-oxotetracosanoyl-CoA [endoplasmic reticulum membrane]. elongase II or III (3-oxotetracosanoyl-CoA) (EC 2.3.1.199), encoded by YALI0B20196g. PMID 22345606. Reaction included due to orthology and bidirectional BLAST with S. cerevisiae gene, added by getModelFromHomology
- 0.51724 prot_Q6CHP1 [cytoplasm] + H+ [endoplasmic reticulum membrane] + 3-oxotetracosanoyl-CoA [endoplasmic reticulum membrane] + NADPH [endoplasmic reticulum membrane] -> NADP(+) [endoplasmic reticulum membrane] + 3-hydroxytetracosanoyl-CoA [endoplasmic reticulum membrane]. B-ketoacyl-CoA reductase (3-hydroxytetracosanoyl-CoA) (EC 1.1.1.330), encoded by YALI0A06787g. PMID 22345606. Reaction included due to orthology and bidirectional BLAST with S. cerevisiae gene, added by getModelFromHomology
- 5.04328 prot_Q6C203 [cytoplasm] + 3-hydroxytetracosanoyl-CoA [endoplasmic reticulum membrane] -> H2O [endoplasmic reticulum membrane] + trans-tetracos-2-enoyl-CoA [endoplasmic reticulum membrane]. B-hydroxyacyl-CoA dehydratase (trans-tetracos-2-enoyl-CoA) (EC 4.2.1.134), encoded by YALI0F11935g. PMID 22345606. Reaction included due to orthology with S. cerevisiae gene, added by getModelFromHomology
- 0.0586375 prot_Q6C203 [cytoplasm] + H2O [endoplasmic reticulum membrane] + trans-tetracos-2-enoyl-CoA [endoplasmic reticulum membrane] -> 3-hydroxytetracosanoyl-CoA [endoplasmic reticulum membrane]. B-hydroxyacyl-CoA dehydratase (trans-tetracos-2-enoyl-CoA) (reversible) (EC 4.2.1.134), encoded by YALI0F11935g. PMID 22345606. Reaction included due to orthology with S. cerevisiae gene, added by getModelFromHomology
- 0.271681 prot_Q6CHU1 [cytoplasm] + H+ [endoplasmic reticulum membrane] + NADPH [endoplasmic reticulum membrane] + trans-tetracos-2-enoyl-CoA [endoplasmic reticulum membrane] -> tetracosanoyl-CoA [endoplasmic reticulum membrane] + NADP(+) [endoplasmic reticulum membrane]. trans-2-enoyl-CoA reductase (n-C24:0CoA) (EC 1.3.1.93), encoded by YALI0A04983g. PMID 22345606. Reaction included due to orthology with S. cerevisiae gene, added by getModelFromHomology
- 30.0797 prot_Q6CDY7 [cytoplasm] + malonyl-CoA [endoplasmic reticulum membrane] + H+ [endoplasmic reticulum membrane] + tetracosanoyl-CoA [endoplasmic reticulum membrane] -> CO2 [endoplasmic reticulum membrane] + CoA [endoplasmic reticulum membrane] + 3-oxohexacosanoyl-CoA [endoplasmic reticulum membrane]. elongase III (3-oxohexacosanoyl-CoA) (EC 2.3.1.199), encoded by YALI0B20196g. PMID 22345606. Reaction included due to orthology and bidirectional BLAST with S. cerevisiae gene, added by getModelFromHomology